iML1515 (ecModels, model): Cysteine Metabolism
Organism: Escherichia coli str. K-12 substr. MG1655
14 reactions and 27 genes.

1. Sulfate adenyltransferase (SADT2), EC 2.7.7.4
   ATP + H2O + Sulfate + GTP → Phosphate + GDP + Diphosphate + Adenosine 5'-phosphosulfate  (cytosol)
   Genes: cysD [b2752] and cysN [b2751]

2. Adenylyl-sulfate kinase (ADSK), EC 2.7.1.25
   ATP + Adenosine 5'-phosphosulfate → H+ + ADP + 3'-Phosphoadenylyl sulfate  (cytosol)
   Genes: cysC [b2750]

3. Phosphoadenylyl-sulfate reductase (thioredoxin) (PAPSR), EC 1.8.4.8
   3'-Phosphoadenylyl sulfate + Reduced thioredoxin → 2 H+ + Sulfite + Oxidized thioredoxin + Adenosine 3',5'-bisphosphate  (cytosol)
   Genes: (trxC [b2582] and cysH [b2762]) or (trxA [b3781] and cysH [b2762])

4. 3',5'-bisphosphate nucleotidase (BPNT), EC 3.1.3.7, 3.1.3.97
   Adenosine 3',5'-bisphosphate + H2O → Phosphate + AMP  (cytosol)
   Genes: cysQ [b4214]

5. Sulfite reductase (NADPH2) (SULR), EC 1.8.1.2
   5 H+ + Sulfite + 3 NADPH → Hydrogen sulfide + 3 NADP+ + 3 H2O  (cytosol)
   Genes: cysJ [b2764] and cysI [b2763]

6. Cysteine synthase (CYSS), EC 2.5.1.47, 2.5.1.65
   Hydrogen sulfide + O-Acetyl-L-serine → H+ + Acetate + L-Cysteine  (cytosol)
   Genes: cysM [b2421] or cysK [b2414]

7. Cysteine Desulfhydrase (CYSDS), EC 4.4.1.1, 4.4.1.28, 4.4.1.8
   L-Cysteine + H2O → Hydrogen sulfide + Ammonium + Pyruvate  (cytosol)
   Genes: metC [b3008] or tnaA [b3708]

8. Cysteine transaminase (CYSTA), EC 2.6.1.1, 2.6.1.3
   2-Oxoglutarate + L-Cysteine → L-Glutamate + Mercaptopyruvate  (cytosol)
   Genes: aspC [b0928]

9. 3-mercaptopyruvate sulfurtransferase (MCPST), EC 2.8.1.2
   Hydrogen cyanide + Mercaptopyruvate → H+ + Thiocyanate + Pyruvate  (cytosol)
   Genes: sseA [b2521]

10. Phosphoadenylyl-sulfate reductase (glutaredoxin) (PAPSR2), EC 1.8.4.8
   3'-Phosphoadenylyl sulfate + Glutaredoxin (reduced) → 2 H+ + Sulfite + Adenosine 3',5'-bisphosphate + Glutaredoxin (oxidized)  (cytosol)
   Genes: (grxB [b1064] and cysH [b2762]) or (grxC [b3610] and cysH [b2762]) or (grxA [b0849] and cysH [b2762]) or (grxD [b1654] and cysH [b2762])

11. Serine O-acetyltransferase (SERAT), EC 2.3.1.30
   L-Serine + Acetyl-CoA ⇌ O-Acetyl-L-serine + CoA  (cytosol)
   Genes: cysE [b3607]

12. Alanyl aminopeptidase (cys-gly) (AMPTASECG), EC 3.4.11.1, 3.4.11.2, 3.4.11.23, 3.4.13.-, 3.4.13.18
   Cys Gly + H2O → L-Cysteine + Glycine  (cytosol)
   Genes: pepB [b2523] or pepN [b0932] or pepA [b4260] or pepD [b0237]

13. L-cysteine sulfinic acid desulfurase (CYSSADS), EC 4.1.1.12, 4.4.1.1
   2 H+ + 3-Sulfino-L-alanine → L-Alanine + Sulfur dioxide  (cytosol)
   Genes: csdA [b2810] or sufS [b1680]

14. D-cysteine desulfhydrase (CYSDDS), EC 4.4.1.15
   D-Cysteine + H2O → Hydrogen sulfide + Ammonium + Pyruvate  (cytosol)
   Genes: dcyD [b1919]

Genes: metC, tnaA, cysD, cysN, cysE, cysM, cysK, cysQ, trxC, cysH, trxA, cysJ, cysI, cysC, sseA, pepB, pepN, pepA, pepD, grxB, grxC, grxA, grxD, csdA, sufS, dcyD, aspC